One subsystem of Pseudomonas_aeruginosa_PAO1_SEED_model (cdanielmachado/carveme_paper), a genome-scale metabolic model of Pseudomonas aeruginosa PAO1: 3 reactions and 2 genes.
The model file names no subsystems; reactions are grouped by the subsystem or pathway that their identifiers have in BiGG, VMH, KEGG or MetaCyc, so a group may be only a fragment of its pathway.

- H2O + 2-Chloro-4-hydroxy-6-amino-1,3,5-triazine <-> H+ + Cl- + Ammelide in the cytosol_0. 4 ethylamino 2 hydroxy 6 isopropylamino 1 3 5 triazine ethylaminohydrolase (EC 3.5.99.3), encoded by PA3089a or PA3089a [YP_008719763.1].
- H2O + H+ + Hydroxyatrazine <-> Ethylamine + N-Isopropylammelide in the cytosol_0. 4 Ethylamino 2 hydroxy 6 isopropylamino 1 3 5 triazine ethylaminohydrolase (EC 3.5.4.43, 3.5.99.3), encoded by PA3089a or PA3089a [YP_008719763.1].
- H2O + Biuret <-> NH3 + Allophanate in the cytosol_0. biuret amidohydrolase (EC 3.5.1.84), encoded by def [PA0019] or def [NP_248709.1].

Genes: PA3089a, def

Subsystem: Atrazine degradation